Glycolysis / Gluconeogenesis in Homo sapiens
Subsystem of blankName (saracardoso/Metabolic_Models), a genome-scale metabolic model of Homo sapiens. It holds 40 reactions and 81 genes.

- ethanol + NAD+ → acetaldehyde + H+ + NADH in the cytosol. MAR03905 (EC 1.1.1.1, 1.1.1.71), encoded by ADHFE1 or ADH6 or PTGR3 or ADH1A or ADH7 or ADH1B or ADH5 or ADH4 or ADH1C. PMID 10868354, 12491384, 12818203, 14674758, 15289102, 15299346, 15327949, 15682493, 15713978. Closed in the default model.
- acetaldehyde + H2O + NADP+ → acetate + 2 H+ + NADPH in the cytosol. MAR04283 (EC 1.2.1.5), encoded by ALDH3B1 or ALDH3A1 or ALDH3B2 or ALDH1A3. PMID 16411662, 2060039, 7779080, 8155713, 8605195, 9228057. Closed in the default model.
- acetate + ATP + CoA → acetyl-CoA + AMP + PPi in the cytosol. MAR04097 (EC 6.2.1.1), encoded by ACSS2. PMID 10843999, 11150295, 2884217, 4737256, 5995.
- acetate + ATP + H+ → acetyl adenylate + PPi in the cytosol. MAR04133 (EC 6.2.1.1), encoded by ACSS2. PMID 10843999, 14086739, 238571, 2901103.
- acetyl adenylate + CoA → acetyl-CoA + AMP + H+ in the cytosol. MAR04108 (EC 6.2.1.1), encoded by ACSS2. PMID 10843999, 14086739, 238571, 2901103.
- ethanol + NADP+ → acetaldehyde + H+ + NADPH in the cytosol. MAR03907 (EC 1.1.1.2), encoded by AKR1A1.
- CoA + NAD+ + pyruvate → acetyl-CoA + CO2 + NADH in the mitochondria. MAR04137 (EC 1.2.4.1, 2.3.1.12, 1.8.1.4, 1.2.1.51), encoded by DLD and PDHX and (PDHA1 or PDHA2) and DLAT and PDHB. PMID 11079566, 2643922, 8548923, 2249846.
- H+ + NADH + pyruvate ⇌ L-lactate + NAD+ in the peroxisome. MAR04281 (EC 1.1.1.27), encoded by LDHB or LDHA or UEVLD or LDHC or LDHAL6A or LDHAL6B. PMID 12042361, 17045662, 7449128, 9927705.
- acetaldehyde + H2O + NAD+ → acetate + 2 H+ + NADH in the mitochondria. MAR08357 (EC 1.2.1.3), encoded by ALDH3A2 or ALDH2 or ALDH1B1 or ALDH9A1 or ALDH7A1. Closed in the default model.
- acetate + ATP + CoA → acetyl-CoA + AMP + PPi in the mitochondria. MAR04099 (EC 6.2.1.1), encoded by ACSS3 or ACSS1. PMID 10843999, 11150295, 2884217, 4737256, 5995. Closed in the default model.
- H2O + methylglyoxal + NADP+ → 2 H+ + NADPH + pyruvate in the cytosol. MAR04360 (EC 1.2.1.49), encoded by PTGR3. PMID 20958, 4383524, 4391087, 6014, 7107625, 7107626, 7144586, 7763257, 7993370.
- H+ + NADH + pyruvate → L-lactate + NAD+ in the cytosol. MAR04388 (EC 1.1.1.27), encoded by LDHB or LDHA or UEVLD or LDHC or LDHAL6A or LDHAL6B. PMID 12042361, 17045662, 7449128, 9927705. Closed in the default model.
- 2-phospho-D-glycerate ⇌ H2O + PEP in the cytosol. MAR04363 (EC 4.2.1.11), encoded by ENO1 or ENO3 or ENO2. PMID 3536714, 7357031.
- ADP + H+ + PEP → ATP + pyruvate in the cytosol. MAR04358 (EC 2.7.1.40), encoded by PKM or TMEM54 or PKLR or HCN3. PMID 1009117, 7154942. Closed in the default model.
- 2-phospho-D-glycerate ⇌ 3-phospho-D-glycerate in the cytosol. MAR04365 (EC 5.4.2.11), encoded by PGAM2 or PGAM1 or BPGM or PGAM4. PMID 2840859, 6322090, 9688259.
- 1,3-bisphospho-D-glycerate + ADP ⇌ 3-phospho-D-glycerate + ATP in the cytosol. MAR04368 (EC 2.7.2.3), encoded by CRISP3 or PGK1 or MIA3 or PGK2. PMID 367367, 4203909.
- 1,3-bisphospho-D-glycerate + H2O → 3-phospho-D-glycerate + H+ + Pi in the cytosol. MAR04370 (EC 3.6.1.7), encoded by ACYP1 or ACYP2.
- 1,3-bisphospho-D-glycerate → 2,3-bisphospho-D-glycerate + H+ in the cytosol. MAR04371 (EC 5.4.2.1, 5.4.2.4), encoded by PGAM2 or PGAM1 or BPGM or PGAM4.
- 2,3-bisphospho-D-glycerate + H2O → 3-phospho-D-glycerate + Pi in the cytosol. MAR04372 (EC 3.1.3.13), encoded by BPGM.
- 1,3-bisphospho-D-glycerate + H+ + NADH ⇌ GAP + NAD+ + Pi in the cytosol. MAR04373 (EC 1.2.1.12), encoded by GAPDHS or GAPDH. PMID 12027953, 14993695, 3370218, 7144574.
- DHAP + GAP ⇌ fructose-1,6-bisphosphate in the cytosol. MAR04375 (EC 4.1.2.13), encoded by ALDOC or ALDOB or ALDOA or LOC112694756. PMID 10641038, 10797566, 12417303, 12676688, 1392515, 2752067.
- fructose-1,6-bisphosphate + H2O → fructose-6-phosphate + Pi in the cytosol. MAR04377 (EC 3.1.3.11), encoded by FBP2 or FBP1. PMID 15295071, 214743, 3032541.
- ATP + fructose-6-phosphate → ADP + fructose-1,6-bisphosphate + H+ in the cytosol. MAR04379 (EC 2.7.1.11), encoded by PFKP or PFKL or PFKM. PMID 12049998, 5667967.
- fructose-6-phosphate + UTP → fructose-1,6-bisphosphate + H+ + UDP in the cytosol. MAR04301 (EC 2.7.1.11), encoded by PFKP or PFKL or PFKM or CFAP410. PMID 11945275, 4276999.
- fructose-6-phosphate ⇌ glucose-6-phosphate in the cytosol. MAR04381 (EC 5.3.1.9), encoded by GPI. PMID 2272676, 2843500.
- glucose-1-phosphate ⇌ glucose-6-phosphate in the cytosol. MAR04396 (EC 5.4.2.2, 5.4.2.5, 5.4.2.6, 5.2.2.2), encoded by PGM1 or PGM5 or PGM2. PMID 600270.
- beta-D-glucose-6-phosphate ⇌ glucose-6-phosphate in the cytosol. MAR07748 (EC 5.3.1.9), encoded by GPI.
- beta-D-glucose-6-phosphate ⇌ fructose-6-phosphate in the cytosol. MAR07749 (EC 5.3.1.9), encoded by GPI.
- DHAP ⇌ GAP in the cytosol. MAR04391 (EC 5.3.1.1), encoded by TPI1. PMID 1168838, 15262334, 15522269, 1959537, 2339591.
- glucose-6-phosphate + H2O → glucose + Pi in the endoplasmic reticulum. MAR04521 (EC 3.1.3.9), encoded by G6PC1 or G6PC3 or G6PC2. PMID 12101013, 12485600, 1662952, 6291517, 6321405, 6935637.
- H+ + lipoamide + pyruvate → CO2 + S-acetyldihydrolipoamide in the mitochondria. MAR06410 (EC 1.2.4.1), encoded by (PDHA1 and PDHB) or (PDHA2 and PDHB). PMID 18032470, 2323578, 2748588.
- CoA + S-acetyldihydrolipoamide → acetyl-CoA + dihydrolipoamide in the mitochondria. MAR06412 (EC 2.3.1.12), encoded by (DLD and PDHA1 and DLAT and PDHB) or (DLD and DLAT and PDHA2 and PDHB). PMID 12108679, 14741190.
- beta-D-glucose ⇌ glucose in the cytosol. MAR07745 (EC 5.1.3.3), encoded by GALM.
- ATP + glucose → ADP + glucose-6-phosphate + H+ in the cytosol. MAR04394 (EC 2.7.1.1, 2.7.1.2, 2.7.1.147), encoded by GCK or HKDC1 or HK1 or ADPGK or HK2 or HK3. PMID 16906315, 7061426, 7150652, 8717435. Closed in the default model.
- ATP + beta-D-glucose → ADP + beta-D-glucose-6-phosphate + H+ in the cytosol. MAR07746 (EC 2.7.1.1, 2.7.1.2), encoded by GCK or HKDC1 or HK1 or HK2 or HK3. Closed in the default model.
- ADP + beta-D-glucose → AMP + beta-D-glucose-6-phosphate + H+ in the cytosol. MAR07747 (EC 2.7.1.147), encoded by ADPGK.
- ethanol + H2O2 → acetaldehyde + 2 H2O in the peroxisome. MAR08360 (EC 1.11.1.6), encoded by CAT.
- ethanol + H+ + NADPH + O2 → acetaldehyde + 2 H2O + NADP+ in the cytosol. MAR08757, encoded by CYP2E1. Closed in the default model.
- FAD [mitochondria] + sn-glycerol-3-phosphate [cytosol] → DHAP [cytosol] + FADH2 [mitochondria]. Glycerol-3-Phosphate Dehydrogenase (FAD), Mitochondrial (EC 1.1.99.5), encoded by GPD2. PMID 11385633, 8549872.
- DHAP + erythrose-4-phosphate → sedoheptulose-1,7-bisphosphate in the cytosol. MAR04355 (EC 4.1.2.13), encoded by ALDOC or ALDOB or ALDOA or LOC112694756. PMID 10214945, 2198022, 4052378, 4084320, 6952783.

Genes: ADHFE1, ADH6, PTGR3, ADH1A, ADH7, ADH1B, ADH5, ADH4, ADH1C, AKR1A1, ACSS2, ACSS3, ACSS1, DLD, PDHX, PDHA1, PDHA2, DLAT, PDHB, LDHB, LDHA, UEVLD, LDHC, LDHAL6A, LDHAL6B, ALDH3B1, ALDH3A1, ALDH3B2, ALDH1A3, ALDH3A2, ALDH2, ALDH1B1, ALDH9A1, ALDH7A1, PFKP, PFKL, PFKM, CFAP410, ALDOC, ALDOB, ALDOA, LOC112694756, PKM, TMEM54, PKLR, HCN3, ENO1, ENO3, ENO2, PGAM2, PGAM1, BPGM, PGAM4, CRISP3, PGK1, MIA3, PGK2, ACYP1, ACYP2, GAPDHS, GAPDH, FBP2, FBP1, GPI, TPI1, GCK, HKDC1, HK1, ADPGK, HK2, HK3, PGM1, PGM5, PGM2, G6PC1, G6PC3, G6PC2, GALM, CAT, CYP2E1, GPD2